Metabolic pathways - Hymenobacter sedentarius (part 3 of 7)
KEGG pathway hyg01100
Organism: Hymenobacter sedentarius (Prokaryotes > Bacteria > Bacteroidota > Hymenobacter)
Derived from the reference map by orthology, which does not show that the pathway is active here.

## Reductive citrate cycle (Arnon-Buchanan cycle) (module M00173, partly present)
(6) Fumarate <=> Succinate. Reaction R02164 (sdhA, AUC43_18125, AUC43_18115), as in step 8 of module M00009.
(7) Succinate <=> Succinyl-CoA. Reaction R00405 (AUC43_00760, sucC), as in step 7 of module M00009.
(8) Succinyl-CoA <=> 2-Oxoglutarate. Reaction R01197. No gene is listed for this step.
(9) 2-Oxoglutarate <=> Isocitrate. Reaction R00267 (AUC43_00775, AUC43_08985), as in step 3 of module M00009.
(10) Isocitrate <=> cis-Aconitate. Reaction R01900 (AUC43_18045), as in step 2 of module M00009.
(11) cis-Aconitate <=> Citrate. Reaction R01325 (AUC43_18045), as in step 2 of module M00009.
(12) Citrate <=> (3S)-Citryl-CoA. Reaction R01322. No gene is listed for this step.
(13) (3S)-Citryl-CoA <=> Oxaloacetate + Acetyl-CoA. Reaction R00354. No gene is listed for this step.

## Riboflavin biosynthesis, plants and bacteria, GTP => riboflavin/FMN/FAD (module M00125, partly present)
(1) GTP <=> 2,5-Diamino-6-(5-phospho-D-ribosylamino)pyrimidin-4(3H)-one. GTP + 4 H2O <=> Formate + 2,5-Diamino-6-(5-phospho-D-ribosylamino)pyrimidin-4(3H)-one + 2 Orthophosphate (R00425, EC 3.5.4.25). Catalysed by 3,4-dihydroxy 2-butanone 4-phosphate synthase / GTP cyclohydrolase II: AUC43_14865.
(2) 2,5-Diamino-6-(5-phospho-D-ribosylamino)pyrimidin-4(3H)-one <=> 5-Amino-6-(5'-phosphoribosylamino)uracil. 2,5-Diamino-6-(5-phospho-D-ribosylamino)pyrimidin-4(3H)-one + H2O <=> 5-Amino-6-(5'-phosphoribosylamino)uracil + Ammonia (R03459, EC 3.5.4.26). Catalysed by diaminohydroxyphosphoribosylaminopyrimidine deaminase / 5-amino-6-(5-phosphoribosylamino)uracil reductase: AUC43_07095.
(3) 5-Amino-6-(5'-phosphoribosylamino)uracil <=> 5-Amino-6-(5'-phospho-D-ribitylamino)uracil. 5-Amino-6-(5'-phospho-D-ribitylamino)uracil + NADP+ <=> 5-Amino-6-(5'-phosphoribosylamino)uracil + NADPH + H+ (R03458, EC 1.1.1.193). Catalysed by diaminohydroxyphosphoribosylaminopyrimidine deaminase / 5-amino-6-(5-phosphoribosylamino)uracil reductase: AUC43_07095.
(4) 5-Amino-6-(5'-phospho-D-ribitylamino)uracil <=> 5-Amino-6-(1-D-ribitylamino)uracil. Reaction R07280. No gene is listed for this step.
(5) New starting compound: D-Ribulose 5-phosphate <=> L-3,4-Dihydroxybutan-2-one 4-phosphate. D-Ribulose 5-phosphate <=> L-3,4-Dihydroxybutan-2-one 4-phosphate + Formate (R07281, EC 4.1.99.12). Catalysed by 3,4-dihydroxy 2-butanone 4-phosphate synthase / GTP cyclohydrolase II: AUC43_14865.
(6) 5-Amino-6-(1-D-ribitylamino)uracil + L-3,4-Dihydroxybutan-2-one 4-phosphate <=> 6,7-Dimethyl-8-(D-ribityl)lumazine. 5-Amino-6-(1-D-ribitylamino)uracil + L-3,4-Dihydroxybutan-2-one 4-phosphate <=> 6,7-Dimethyl-8-(D-ribityl)lumazine + 2 H2O + Orthophosphate (R04457, EC 2.5.1.78). Catalysed by 6,7-dimethyl-8-ribityllumazine synthase: AUC43_04540.
(7) 6,7-Dimethyl-8-(D-ribityl)lumazine <=> Riboflavin. 2 6,7-Dimethyl-8-(D-ribityl)lumazine <=> Riboflavin + 5-Amino-6-(1-D-ribitylamino)uracil (R00066, EC 2.5.1.9). Catalysed by riboflavin synthase: AUC43_14285.
(8) Riboflavin <=> FMN. ATP + Riboflavin <=> ADP + FMN (R00549, EC 2.7.1.26). Catalysed by riboflavin kinase / FMN adenylyltransferase: AUC43_10710.
(9) FMN <=> FAD. ATP + FMN <=> Diphosphate + FAD (R00161, EC 2.7.7.2). Catalysed by riboflavin kinase / FMN adenylyltransferase: AUC43_10710.

## Histidine biosynthesis, PRPP => histidine (module M00026, partly present)
(1) 5-Phospho-alpha-D-ribose 1-diphosphate <=> 1-(5-Phospho-D-ribosyl)-ATP. 1-(5-Phospho-D-ribosyl)-ATP + Diphosphate <=> ATP + 5-Phospho-alpha-D-ribose 1-diphosphate (R01071, EC 2.4.2.17). Catalysed by ATP phosphoribosyltransferase: AUC43_14525.
(2) 1-(5-Phospho-D-ribosyl)-ATP <=> Phosphoribosyl-AMP. 1-(5-Phospho-D-ribosyl)-ATP + H2O <=> Phosphoribosyl-AMP + Diphosphate (R04035, EC 3.6.1.31). Catalysed by phosphoribosyl-AMP cyclohydrolase / phosphoribosyl-ATP pyrophosphohydrolase: AUC43_14490.
(3) Phosphoribosyl-AMP <=> 5-(5-Phospho-D-ribosylaminoformimino)-1-(5-phosphoribosyl)-imidazole-4-carboxamide. Phosphoribosyl-AMP + H2O <=> 5-(5-Phospho-D-ribosylaminoformimino)-1-(5-phosphoribosyl)-imidazole-4-carboxamide (R04037, EC 3.5.4.19). Catalysed by phosphoribosyl-AMP cyclohydrolase / phosphoribosyl-ATP pyrophosphohydrolase: AUC43_14490.
(4) 5-(5-Phospho-D-ribosylaminoformimino)-1-(5-phosphoribosyl)-imidazole-4-carboxamide <=> N-(5'-Phospho-D-1'-ribulosylformimino)-5-amino-1-(5''-phospho-D-ribosyl)-4-imidazolecarboxamide (R04640, EC 5.3.1.16). Catalysed by phosphoribosylformimino-5-aminoimidazole carboxamide ribotide isomerase: AUC43_14500.
(5) N-(5'-Phospho-D-1'-ribulosylformimino)-5-amino-1-(5''-phospho-D-ribosyl)-4-imidazolecarboxamide <=> D-erythro-1-(Imidazol-4-yl)glycerol 3-phosphate. N-(5'-Phospho-D-1'-ribulosylformimino)-5-amino-1-(5''-phospho-D-ribosyl)-4-imidazolecarboxamide + L-Glutamine <=> D-erythro-1-(Imidazol-4-yl)glycerol 3-phosphate + 1-(5'-Phosphoribosyl)-5-amino-4-imidazolecarboxamide + L-Glutamate (R04558, EC 4.3.2.10). Catalysed by imidazole glycerol-phosphate synthase subunit HisF: AUC43_14495; imidazole glycerol-phosphate synthase subunit HisH: hisH (AUC43_14505).
(6) D-erythro-1-(Imidazol-4-yl)glycerol 3-phosphate <=> 3-(Imidazol-4-yl)-2-oxopropyl phosphate. D-erythro-1-(Imidazol-4-yl)glycerol 3-phosphate <=> 3-(Imidazol-4-yl)-2-oxopropyl phosphate + H2O (R03457, EC 4.2.1.19). Catalysed by imidazoleglycerol-phosphate dehydratase / histidinol-phosphatase: AUC43_14510.
(7) 3-(Imidazol-4-yl)-2-oxopropyl phosphate <=> L-Histidinol phosphate. L-Histidinol phosphate + 2-Oxoglutarate <=> 3-(Imidazol-4-yl)-2-oxopropyl phosphate + L-Glutamate (R03243, EC 2.6.1.9). Catalysed by histidinol-phosphate aminotransferase: AUC43_14515.
(8) L-Histidinol phosphate <=> L-Histidinol. L-Histidinol phosphate + H2O <=> L-Histidinol + Orthophosphate (R03013, EC 3.1.3.15). Catalysed by imidazoleglycerol-phosphate dehydratase / histidinol-phosphatase: AUC43_14510.
(9) L-Histidinol <=> L-Histidinal. Reaction R03012. No gene is listed for this step.
(10) L-Histidinal <=> L-Histidine. Reaction R01163. No gene is listed for this step.

## Pentose phosphate pathway (Pentose phosphate cycle) (module M00004, partly present)
(1) beta-D-Glucose 6-phosphate <=> D-Glucono-1,5-lactone 6-phosphate. Reaction R02736 or R10907. No gene is listed for this step.
(2) D-Glucono-1,5-lactone 6-phosphate <=> 6-Phospho-D-gluconate. D-Glucono-1,5-lactone 6-phosphate + H2O <=> 6-Phospho-D-gluconate (R02035, EC 3.1.1.31). Catalysed by 6-phosphogluconolactonase: AUC43_16365.
(3) 6-Phospho-D-gluconate <=> D-Ribulose 5-phosphate. Reaction R01528 or R10221. No gene is listed for this step.
(4) D-Ribulose 5-phosphate <=> D-Xylulose 5-phosphate. Reaction R01529 (AUC43_14535), as in step 4 of module M00007.
(5) From the product of step 3: D-Ribulose 5-phosphate <=> D-Ribose 5-phosphate. Reaction R01056 (AUC43_05105), as in step 5 of module M00007.
(6) D-Ribose 5-phosphate + D-Xylulose 5-phosphate <=> Sedoheptulose 7-phosphate + D-Glyceraldehyde 3-phosphate. Reaction R01641 (AUC43_17165, AUC43_17170, AUC43_18800, AUC43_18815), as in step 3 of module M00007.
(7) Sedoheptulose 7-phosphate + D-Glyceraldehyde 3-phosphate <=> D-Erythrose 4-phosphate + D-Fructose 6-phosphate. Reaction R08575 (AUC43_12645, AUC43_05545), as in step 2 of module M00007.
(8) D-Erythrose 4-phosphate + D-Xylulose 5-phosphate <=> D-Fructose 6-phosphate + D-Glyceraldehyde 3-phosphate. Reaction R01067 (AUC43_17165, AUC43_17170, AUC43_18800, AUC43_18815), as in step 1 of module M00007.
(9) D-Fructose 6-phosphate <=> alpha-D-Glucose 6-phosphate. Reaction R13199 (AUC43_05545), as in step 2 of module M00001.
(10) alpha-D-Glucose 6-phosphate <=> beta-D-Glucose 6-phosphate (R02739, EC 5.3.1.9). Catalysed by transaldolase / glucose-6-phosphate isomerase: AUC43_05545.

## Menaquinone biosynthesis, chorismate (+ polyprenyl-PP) => menaquinol (module M00116, partly present)
(1) Chorismate <=> Isochorismate (R01717, EC 5.4.4.2). Catalysed by isochorismate synthase: AUC43_11900.
(2) Isochorismate <=> 2-Succinyl-5-enolpyruvyl-6-hydroxy-3-cyclohexene-1-carboxylate. Isochorismate + 2-Oxoglutarate <=> 2-Succinyl-5-enolpyruvyl-6-hydroxy-3-cyclohexene-1-carboxylate + CO2 (R08165, EC 2.2.1.9). Catalysed by 2-succinyl-5-enolpyruvyl-6-hydroxy-3-cyclohexene-1-carboxylate synthase: AUC43_11890.
(3) 2-Succinyl-5-enolpyruvyl-6-hydroxy-3-cyclohexene-1-carboxylate <=> (1R,6R)-6-Hydroxy-2-succinylcyclohexa-2,4-diene-1-carboxylate. Reaction R08166. No gene is listed for this step.
(4) (1R,6R)-6-Hydroxy-2-succinylcyclohexa-2,4-diene-1-carboxylate <=> 2-Succinylbenzoate. 2-Succinylbenzoate + H2O <=> (1R,6R)-6-Hydroxy-2-succinylcyclohexa-2,4-diene-1-carboxylate (R04031, EC 4.2.1.113). Catalysed by o-succinylbenzoate synthase: AUC43_12100.
(5) 2-Succinylbenzoate <=> 2-Succinylbenzoyl-CoA. ATP + 2-Succinylbenzoate + CoA <=> AMP + Diphosphate + 2-Succinylbenzoyl-CoA (R04030, EC 6.2.1.26). Catalysed by o-succinylbenzoate---CoA ligase: AUC43_11865.
(6) 2-Succinylbenzoyl-CoA <=> 1,4-Dihydroxy-2-naphthoyl-CoA. 2-Succinylbenzoyl-CoA <=> 1,4-Dihydroxy-2-naphthoyl-CoA + H2O (R07263, EC 4.1.3.36). Catalysed by naphthoate synthase: AUC43_11885.
(7) 1,4-Dihydroxy-2-naphthoyl-CoA <=> 1,4-Dihydroxy-2-naphthoate. 1,4-Dihydroxy-2-naphthoyl-CoA + H2O <=> 1,4-Dihydroxy-2-naphthoate + CoA (R07262, EC 3.1.2.28). Catalysed by 1,4-dihydroxy-2-naphthoyl-CoA hydrolase: AUC43_11905.
(8) 1,4-Dihydroxy-2-naphthoate + all-trans-Polyprenyl diphosphate <=> Demethylmenaquinol. all-trans-Polyprenyl diphosphate + 1,4-Dihydroxy-2-naphthoate <=> Demethylmenaquinol + Diphosphate + CO2 (R10757, EC 2.5.1.74). Catalysed by 1,4-dihydroxy-2-naphthoate polyprenyltransferase: AUC43_11510.
(9) Demethylmenaquinol <=> Menaquinol. Demethylmenaquinol + S-Adenosyl-L-methionine <=> Menaquinol + S-Adenosyl-L-homocysteine (R09736, EC 2.1.1.163). Catalysed by demethylmenaquinone methyltransferase / 2-methoxy-6-polyprenyl-1,4-benzoquinol methylase: AUC43_13290.

## C5 isoprenoid biosynthesis, non-mevalonate pathway (module M00096, partly present)
(1) D-Glyceraldehyde 3-phosphate + Pyruvate <=> 1-Deoxy-D-xylulose 5-phosphate. Pyruvate + D-Glyceraldehyde 3-phosphate <=> 1-Deoxy-D-xylulose 5-phosphate + CO2 (R05636, EC 2.2.1.7). Catalysed by 1-deoxy-D-xylulose-5-phosphate synthase: AUC43_05445.
(2) 1-Deoxy-D-xylulose 5-phosphate <=> 2-C-Methyl-D-erythritol 4-phosphate. 2-C-Methyl-D-erythritol 4-phosphate + NADP+ <=> 1-Deoxy-D-xylulose 5-phosphate + NADPH + H+ (R05688, EC 1.1.1.267). Catalysed by 1-deoxy-D-xylulose-5-phosphate reductoisomerase: AUC43_10075.
(3) 2-C-Methyl-D-erythritol 4-phosphate <=> 4-(Cytidine 5'-diphospho)-2-C-methyl-D-erythritol. 2-C-Methyl-D-erythritol 4-phosphate + CTP <=> 4-(Cytidine 5'-diphospho)-2-C-methyl-D-erythritol + Diphosphate (R05633, EC 2.7.7.60). Catalysed by 2-C-methyl-D-erythritol 4-phosphate cytidylyltransferase: AUC43_07210.
(4) 4-(Cytidine 5'-diphospho)-2-C-methyl-D-erythritol <=> 2-Phospho-4-(cytidine 5'-diphospho)-2-C-methyl-D-erythritol. 4-(Cytidine 5'-diphospho)-2-C-methyl-D-erythritol + ATP <=> 2-Phospho-4-(cytidine 5'-diphospho)-2-C-methyl-D-erythritol + ADP (R05634, EC 2.7.1.148). Catalysed by 4-diphosphocytidyl-2-C-methyl-D-erythritol kinase: AUC43_00255.
(5) 2-Phospho-4-(cytidine 5'-diphospho)-2-C-methyl-D-erythritol <=> 2-C-Methyl-D-erythritol 2,4-cyclodiphosphate. 2-Phospho-4-(cytidine 5'-diphospho)-2-C-methyl-D-erythritol <=> 2-C-Methyl-D-erythritol 2,4-cyclodiphosphate + CMP (R05637, EC 4.6.1.12). Catalysed by 2-C-methyl-D-erythritol 2,4-cyclodiphosphate synthase: AUC43_03580.
(6) 2-C-Methyl-D-erythritol 2,4-cyclodiphosphate <=> 1-Hydroxy-2-methyl-2-butenyl 4-diphosphate. 2-C-Methyl-D-erythritol 2,4-cyclodiphosphate + 2 Reduced ferredoxin <=> 1-Hydroxy-2-methyl-2-butenyl 4-diphosphate + H2O + 2 Oxidized ferredoxin (R08689, EC 1.17.7.1). Catalysed by (E)-4-hydroxy-3-methylbut-2-enyl-diphosphate synthase: AUC43_14910. Alternatively: 1-Hydroxy-2-methyl-2-butenyl 4-diphosphate + H2O + Oxidized flavodoxin <=> 2-C-Methyl-D-erythritol 2,4-cyclodiphosphate + Reduced flavodoxin (R10859, EC 1.17.7.3). Catalysed by (E)-4-hydroxy-3-methylbut-2-enyl-diphosphate synthase: AUC43_14910.
(7) 1-Hydroxy-2-methyl-2-butenyl 4-diphosphate <=> Isopentenyl diphosphate. 1-Hydroxy-2-methyl-2-butenyl 4-diphosphate + 2 Reduced ferredoxin + 2 H+ <=> Isopentenyl diphosphate + 2 Oxidized ferredoxin + H2O (R05884, EC 1.17.7.4). Catalysed by 4-hydroxy-3-methylbut-2-en-1-yl diphosphate reductase: AUC43_00725, AUC43_16275.
(8) Isopentenyl diphosphate <=> Dimethylallyl diphosphate. Reaction R01123. No gene is listed for this step.

## Heme biosynthesis, bacteria, glutamyl-tRNA => coproporphyrin III => heme (module M00926, partly present)
(1) L-Glutamyl-tRNA(Glu) <=> (S)-4-Amino-5-oxopentanoate. Reaction R04109 (AUC43_06990), as in step 2 of module M00121.
(2) (S)-4-Amino-5-oxopentanoate <=> 5-Aminolevulinate. Reaction R02272 (AUC43_12680, AUC43_17175), as in step 3 of module M00121.
(3) 5-Aminolevulinate <=> Porphobilinogen. Reaction R00036 (AUC43_07435), as in step 4 of module M00121.
(4) Porphobilinogen <=> Hydroxymethylbilane. Reaction R00084 (AUC43_06630), as in step 5 of module M00121.
(5) Hydroxymethylbilane <=> Uroporphyrinogen III. Reaction R03165 (AUC43_03735), as in step 6 of module M00121.
(6) Uroporphyrinogen III <=> Coproporphyrinogen III. Reaction R03197 (hemE), as in step 7 of module M00121.
(7) Coproporphyrinogen III <=> Coproporphyrin III. Coproporphyrinogen III + 3 Oxygen <=> Coproporphyrin III + 3 Hydrogen peroxide (R04178, EC 1.3.3.15). Catalysed by protoporphyrinogen/coproporphyrinogen III oxidase: AUC43_11460.
(8) Coproporphyrin III <=> Fe-coproporphyrin III. Fe-coproporphyrin III + 2 H+ <=> Coproporphyrin III + Fe2+ (R11329, EC 4.99.1.9). Catalysed by protoporphyrin/coproporphyrin ferrochelatase: AUC43_02205.
(9) Fe-coproporphyrin III <=> Heme. Reaction R11522. No gene is listed for this step.

## Leucine degradation, leucine => acetoacetate + acetyl-CoA (module M00036, partly present)
(1) L-Leucine <=> 4-Methyl-2-oxopentanoate. L-Leucine + 2-Oxoglutarate <=> 4-Methyl-2-oxopentanoate + L-Glutamate (R01090, EC 2.6.1.42). Catalysed by branched-chain amino acid aminotransferase: AUC43_10110, AUC43_10375, AUC43_17525.
(2) 4-Methyl-2-oxopentanoate + Enzyme N6-(lipoyl)lysine => [Dihydrolipoyllysine-residue (2-methylpropanoyl)transferase] S-(3-methylbutanoyl)dihydrolipoyllysine. 4-Methyl-2-oxopentanoate + Thiamin diphosphate <=> 3-Methyl-1-hydroxybutyl-ThPP + CO2 (R07601, EC 1.2.4.4). Catalysed by 2-oxoisovalerate dehydrogenase E1 component: AUC43_06205, AUC43_14305. Then: 3-Methyl-1-hydroxybutyl-ThPP + Enzyme N6-(lipoyl)lysine <=> [Dihydrolipoyllysine-residue (2-methylpropanoyl)transferase] S-(3-methylbutanoyl)dihydrolipoyllysine + Thiamin diphosphate (R07602, EC 1.2.4.4). Catalysed by 2-oxoisovalerate dehydrogenase E1 component: AUC43_06205, AUC43_14305.
(3) [Dihydrolipoyllysine-residue (2-methylpropanoyl)transferase] S-(3-methylbutanoyl)dihydrolipoyllysine <=> 3-Methylbutanoyl-CoA + Enzyme N6-(dihydrolipoyl)lysine. Reaction R04097. No gene is listed for this step.
(4) Enzyme N6-(dihydrolipoyl)lysine <=> Enzyme N6-(lipoyl)lysine. Reaction R07618 (AUC43_08475, AUC43_16495), as in step 6 of module M00009.
(5) From the product of step 3: 3-Methylbutanoyl-CoA <=> 3-Methylcrotonyl-CoA. Reaction R04095. No gene is listed for this step.
(6) 3-Methylcrotonyl-CoA <=> 3-Methylglutaconyl-CoA. ATP + 3-Methylcrotonyl-CoA + HCO3- <=> ADP + Orthophosphate + 3-Methylglutaconyl-CoA (R04138, EC 6.4.1.4). Catalysed by 3-methylcrotonyl-CoA carboxylase beta subunit: AUC43_09950.
(7) 3-Methylglutaconyl-CoA <=> (S)-3-Hydroxy-3-methylglutaryl-CoA. (S)-3-Hydroxy-3-methylglutaryl-CoA <=> 3-Methylglutaconyl-CoA + H2O (R02085, EC 4.2.1.18). Catalysed by methylglutaconyl-CoA hydratase: AUC43_16310.
(8) (S)-3-Hydroxy-3-methylglutaryl-CoA <=> Acetoacetate. (S)-3-Hydroxy-3-methylglutaryl-CoA <=> Acetyl-CoA + Acetoacetate (R01360, EC 4.1.3.4). Catalysed by hydroxymethylglutaryl-CoA lyase: AUC43_13810.

## Methionine biosynthesis, aspartate => homoserine => methionine (module M00017, partly present)
(1) L-Aspartate <=> 4-Phospho-L-aspartate. Reaction R00480 (AUC43_13260, AUC43_16730, AUC43_03425), as in step 1 of module M00527.
(2) 4-Phospho-L-aspartate <=> L-Aspartate 4-semialdehyde. Reaction R02291 (AUC43_05595), as in step 2 of module M00527.
(3) L-Aspartate 4-semialdehyde <=> L-Homoserine. Reaction R01773 (AUC43_03425), as in step 3 of module M00018. Alternatively: Reaction R01775 (AUC43_03425), as in step 3 of module M00018.
(4) L-Homoserine <=> O-Succinyl-L-homoserine. Succinyl-CoA + L-Homoserine <=> CoA + O-Succinyl-L-homoserine (R01777, EC 2.3.1.46). Catalysed by homoserine O-acetyltransferase/O-succinyltransferase: AUC43_05415, AUC43_05460, AUC43_08325.
(5) O-Succinyl-L-homoserine <=> L-Cystathionine. Reaction R03260. No gene is listed for this step.
(6) From the product of step 3: L-Homoserine <=> O-Phospho-L-homoserine. Reaction R01771 (AUC43_03420), as in step 4 of module M00018.
(7) O-Phospho-L-homoserine <=> L-Cystathionine. Reaction R13363. No gene is listed for this step.
(8) L-Cystathionine <=> L-Homocysteine. Reaction R01286. No gene is listed for this step.
(9) L-Homocysteine <=> L-Methionine. 5-Methyltetrahydrofolate + L-Homocysteine <=> Tetrahydrofolate + L-Methionine (R00946, EC 2.1.1.13). Catalysed by 5-methyltetrahydrofolate--homocysteine methyltransferase: AUC43_06855.

## Phenylacetate degradation, phenylaxetate => acetyl-CoA/succinyl-CoA (module M00878, partly present)
(1) Phenylacetic acid <=> Phenylacetyl-CoA. Reaction R02539. No gene is listed for this step.
(2) Phenylacetyl-CoA <=> 2-(1,2-Epoxy-1,2-dihydrophenyl)acetyl-CoA. Phenylacetyl-CoA + Oxygen + NADPH + H+ <=> 2-(1,2-Epoxy-1,2-dihydrophenyl)acetyl-CoA + H2O + NADP+ (R09838, EC 1.14.13.149). Catalysed by ring-1,2-phenylacetyl-CoA epoxidase subunit PaaA: paaA (AUC43_16800); ring-1,2-phenylacetyl-CoA epoxidase subunit PaaB: AUC43_16805; ring-1,2-phenylacetyl-CoA epoxidase subunit PaaC: AUC43_16810; ring-1,2-phenylacetyl-CoA epoxidase subunit PaaD: AUC43_16815; ring-1,2-phenylacetyl-CoA epoxidase subunit PaaE: AUC43_16830.
(3) 2-(1,2-Epoxy-1,2-dihydrophenyl)acetyl-CoA <=> 2-Oxepin-2(3H)-ylideneacetyl-CoA (R09837, EC 5.3.3.18). Catalysed by 2-(1,2-epoxy-1,2-dihydrophenyl)acetyl-CoA isomerase: AUC43_07205.
(4) 2-Oxepin-2(3H)-ylideneacetyl-CoA <=> 3-Oxo-5,6-dehydrosuberyl-CoA semialdehyde. 2-Oxepin-2(3H)-ylideneacetyl-CoA + H2O <=> 3-Oxo-5,6-dehydrosuberyl-CoA semialdehyde (R09836, EC 3.3.2.12). Catalysed by oxepin-CoA hydrolase / 3-oxo-5,6-dehydrosuberyl-CoA semialdehyde dehydrogenase: AUC43_09070.
(5) 3-Oxo-5,6-dehydrosuberyl-CoA semialdehyde <=> 3-Oxo-5,6-dehydrosuberyl-CoA. 3-Oxo-5,6-dehydrosuberyl-CoA semialdehyde + NADP+ + H2O <=> 3-Oxo-5,6-dehydrosuberyl-CoA + NADPH + H+ (R09820, EC 1.2.1.91). Catalysed by oxepin-CoA hydrolase / 3-oxo-5,6-dehydrosuberyl-CoA semialdehyde dehydrogenase: AUC43_09070.
(6) 3-Oxo-5,6-dehydrosuberyl-CoA <=> 5-Carboxy-2-pentenoyl-CoA. 3-Oxo-5,6-dehydrosuberyl-CoA + CoA <=> 5-Carboxy-2-pentenoyl-CoA + Acetyl-CoA (R09839, EC 2.3.1.223). Catalysed by 2-(1,2-epoxy-1,2-dihydrophenyl)acetyl-CoA isomerase: AUC43_07205.
(7) 5-Carboxy-2-pentenoyl-CoA <=> (3S)-3-Hydroxyadipyl-CoA. Reaction R06942. No gene is listed for this step.
(8) (3S)-3-Hydroxyadipyl-CoA <=> 3-Oxoadipyl-CoA. (3S)-3-Hydroxyadipyl-CoA + NAD+ <=> 3-Oxoadipyl-CoA + NADH + H+ (R06941, EC 1.1.1.157). Catalysed by 3-hydroxybutyryl-CoA dehydrogenase: AUC43_04285, AUC43_07475, AUC43_14015.
(9) 3-Oxoadipyl-CoA <=> Succinyl-CoA. Succinyl-CoA + Acetyl-CoA <=> CoA + 3-Oxoadipyl-CoA (R00829, EC 2.3.1.16). Catalysed by acetyl-CoA acyltransferase: AUC43_02150.

## NAD biosynthesis, tryptophan => quinolinate => NAD (module M00912, partly present)
(1) L-Tryptophan <=> L-Formylkynurenine. L-Tryptophan + Oxygen <=> L-Formylkynurenine (R00678, EC 1.13.11.11). Catalysed by tryptophan 2,3-dioxygenase: AUC43_14370.
(2) L-Formylkynurenine <=> L-Kynurenine. Reaction R01959. No gene is listed for this step.
(3) L-Kynurenine <=> 3-Hydroxy-L-kynurenine. L-Kynurenine + Oxygen + NADPH + H+ <=> 3-Hydroxy-L-kynurenine + NADP+ + H2O (R01960, EC 1.14.13.9). Catalysed by kynurenine 3-monooxygenase: AUC43_04870.
(4) 3-Hydroxy-L-kynurenine <=> 3-Hydroxyanthranilate. 3-Hydroxy-L-kynurenine + H2O <=> 3-Hydroxyanthranilate + L-Alanine (R02668, EC 3.7.1.3). Catalysed by kynureninase: AUC43_04900.
(5) 3-Hydroxyanthranilate <=> 2-Amino-3-carboxymuconate semialdehyde. 3-Hydroxyanthranilate + Oxygen <=> 2-Amino-3-carboxymuconate semialdehyde (R02665, EC 1.13.11.6). Catalysed by 3-hydroxyanthranilate 3,4-dioxygenase: AUC43_04915.
(6) 2-Amino-3-carboxymuconate semialdehyde <=> Quinolinate. Quinolinate + H2O <=> 2-Amino-3-carboxymuconate semialdehyde (R04293). Non-enzymatic.
(7) Quinolinate <=> Nicotinate D-ribonucleotide. Nicotinate D-ribonucleotide + Diphosphate + CO2 <=> Quinolinate + 5-Phospho-alpha-D-ribose 1-diphosphate (R03348, EC 2.4.2.19). Catalysed by nicotinate-nucleotide pyrophosphorylase (carboxylating): AUC43_03465.
(8) Nicotinate D-ribonucleotide <=> Deamino-NAD+. ATP + Nicotinate D-ribonucleotide <=> Diphosphate + Deamino-NAD+ (R03005, EC 2.7.7.1, 2.7.7.18). Catalysed by nicotinate-nucleotide adenylyltransferase: AUC43_07845; HTH-type transcriptional regulator, transcriptional repressor of NAD biosynthesis genes: AUC43_13640.
(9) Deamino-NAD+ <=> NAD+. ATP + Deamino-NAD+ + L-Glutamine + H2O <=> AMP + Diphosphate + NAD+ + L-Glutamate (R00257, EC 6.3.5.1). Catalysed by NAD+ synthase (glutamine-hydrolysing): AUC43_00180.

## Shikimate pathway, phosphoenolpyruvate + erythrose-4P => chorismate (module M00022, partly present)
(1) Phosphoenolpyruvate + D-Erythrose 4-phosphate <=> 2-Dehydro-3-deoxy-D-arabino-heptonate 7-phosphate. Phosphoenolpyruvate + D-Erythrose 4-phosphate + H2O <=> 2-Dehydro-3-deoxy-D-arabino-heptonate 7-phosphate + Orthophosphate (R01826, EC 2.5.1.54). Catalysed by 3-deoxy-7-phosphoheptulonate synthase: AUC43_15820.
(2) 2-Dehydro-3-deoxy-D-arabino-heptonate 7-phosphate <=> 3-Dehydroquinate. 2-Dehydro-3-deoxy-D-arabino-heptonate 7-phosphate <=> 3-Dehydroquinate + Orthophosphate (R03083, EC 4.2.3.4). Catalysed by 3-dehydroquinate synthase: AUC43_19335.
(3) 3-Dehydroquinate <=> 3-Dehydroshikimate. 3-Dehydroquinate <=> 3-Dehydroshikimate + H2O (R03084, EC 4.2.1.10). Catalysed by 3-dehydroquinate dehydratase II: AUC43_13335.
(4) 3-Dehydroshikimate <=> Shikimate. Reaction R02413. No gene is listed for this step.
(5) Shikimate <=> Shikimate 3-phosphate. ATP + Shikimate <=> ADP + Shikimate 3-phosphate (R02412, EC 2.7.1.71). Catalysed by shikimate kinase: AUC43_06005.
(6) Shikimate 3-phosphate <=> 5-O-(1-Carboxyvinyl)-3-phosphoshikimate. Phosphoenolpyruvate + Shikimate 3-phosphate <=> Orthophosphate + 5-O-(1-Carboxyvinyl)-3-phosphoshikimate (R03460, EC 2.5.1.19). Catalysed by 3-phosphoshikimate 1-carboxyvinyltransferase: AUC43_19330.
(7) 5-O-(1-Carboxyvinyl)-3-phosphoshikimate <=> Chorismate. 5-O-(1-Carboxyvinyl)-3-phosphoshikimate <=> Chorismate + Orthophosphate (R01714, EC 4.2.3.5). Catalysed by chorismate synthase: AUC43_06540.

## Thiamine biosynthesis, prokaryotes, AIR (+ DXP/tyrosine) => TMP/TPP (module M00127, partly present)
(1) Sulfur-carrier protein <=> Adenylyl-[sulfur-carrier protein]. Reaction R07459. No gene is listed for this step.
(2) Adenylyl-[sulfur-carrier protein] <=> Thiocarboxy-[sulfur-carrier protein]. Reaction R07461. No gene is listed for this step.
(3) New starting compound: L-Tyrosine <=> Iminoglycine. L-Tyrosine + S-Adenosyl-L-methionine + Reduced acceptor <=> Iminoglycine + 4-Cresol + 5'-Deoxyadenosine + L-Methionine + Acceptor (R10246, EC 4.1.99.19). Catalysed by 2-iminoacetate synthase: thiH (AUC43_06720).
(4) 1-Deoxy-D-xylulose 5-phosphate + Iminoglycine + Thiocarboxy-[sulfur-carrier protein] <=> 2-[(2R,5Z)-2-Carboxy-4-methylthiazol-5(2H)-ylidene]ethyl phosphate. 1-Deoxy-D-xylulose 5-phosphate + Iminoglycine + Thiocarboxy-[sulfur-carrier protein] <=> 2-[(2R,5Z)-2-Carboxy-4-methylthiazol-5(2H)-ylidene]ethyl phosphate + Sulfur-carrier protein + 2 H2O (R10247, EC 2.8.1.10). Catalysed by thiazole synthase: AUC43_06715.
(5) 2-[(2R,5Z)-2-Carboxy-4-methylthiazol-5(2H)-ylidene]ethyl phosphate <=> 2-(2-Carboxy-4-methylthiazol-5-yl)ethyl phosphate. Reaction R09977. No gene is listed for this step.
(6) New starting compound: Aminoimidazole ribotide <=> 4-Amino-2-methyl-5-(phosphooxymethyl)pyrimidine. Aminoimidazole ribotide + S-Adenosyl-L-methionine <=> 4-Amino-2-methyl-5-(phosphooxymethyl)pyrimidine + 5'-Deoxyadenosine + L-Methionine + Formate + CO (R03472, EC 4.1.99.17). Catalysed by phosphomethylpyrimidine synthase: AUC43_06700.
(7) 4-Amino-2-methyl-5-(phosphooxymethyl)pyrimidine <=> 4-Amino-5-hydroxymethyl-2-methylpyrimidine diphosphate. ATP + 4-Amino-2-methyl-5-(phosphooxymethyl)pyrimidine <=> ADP + 4-Amino-5-hydroxymethyl-2-methylpyrimidine diphosphate (R04509, EC 2.7.4.7). Catalysed by hydroxymethylpyrimidine/phosphomethylpyrimidine kinase: AUC43_06705.
(8) 4-Amino-5-hydroxymethyl-2-methylpyrimidine diphosphate + 2-(2-Carboxy-4-methylthiazol-5-yl)ethyl phosphate <=> Thiamin monophosphate. 4-Amino-5-hydroxymethyl-2-methylpyrimidine diphosphate + 2-(2-Carboxy-4-methylthiazol-5-yl)ethyl phosphate <=> Thiamin monophosphate + Diphosphate + CO2 (R10712, EC 2.5.1.3). Catalysed by thiamine-phosphate pyrophosphorylase: AUC43_06710, AUC43_06730.
(9) Thiamin monophosphate <=> Thiamin diphosphate. ATP + Thiamin monophosphate <=> ADP + Thiamin diphosphate (R00617, EC 2.7.4.16). Catalysed by thiamine-monophosphate kinase: AUC43_16785.

## Pyrimidine degradation, uracil => beta-alanine, thymine => 3-aminoisobutanoate (module M00046, partly present)
(1) Uracil <=> 5,6-Dihydrouracil. 5,6-Dihydrouracil + NAD+ <=> Uracil + NADH + H+ (R00977, EC 1.3.1.1). Catalysed by dihydropyrimidine dehydrogenase (NAD+) subunit PreT: AUC43_12435.
(2) 5,6-Dihydrouracil <=> 3-Ureidopropionate. 5,6-Dihydrouracil + H2O <=> 3-Ureidopropionate (R02269, EC 3.5.2.2). Catalysed by dihydropyrimidinase: AUC43_12425.
(3) 3-Ureidopropionate <=> beta-Alanine. 3-Ureidopropionate + H2O <=> beta-Alanine + CO2 + Ammonia (R00905, EC 3.5.1.6). Catalysed by beta-ureidopropionase: AUC43_12430; beta-ureidopropionase / N-carbamoyl-L-amino-acid hydrolase: AUC43_04020.
(4) New starting compound: Thymine <=> (R)-5,6-Dihydrothymine. (R)-5,6-Dihydrothymine + NAD+ <=> Thymine + NADH + H+ (R11026, EC 1.3.1.1). Catalysed by dihydropyrimidine dehydrogenase (NAD+) subunit PreT: AUC43_12435.
(5) (R)-5,6-Dihydrothymine <=> (R)-3-Ureidoisobutyrate. (R)-5,6-Dihydrothymine + H2O <=> (R)-3-Ureidoisobutyrate (R03055, EC 3.5.2.2). Catalysed by dihydropyrimidinase: AUC43_12425.
(6) (R)-3-Ureidoisobutyrate <=> (R)-3-Amino-2-methylpropanoate. (R)-3-Ureidoisobutyrate + H2O <=> (R)-3-Amino-2-methylpropanoate + CO2 + Ammonia (R04666, EC 3.5.1.6). Catalysed by beta-ureidopropionase: AUC43_12430; beta-ureidopropionase / N-carbamoyl-L-amino-acid hydrolase: AUC43_04020.

## De novo pyrimidine biosynthesis, glutamine (+ PRPP) => UMP (module M00051, partly present)
(1) L-Glutamine <=> Carbamoyl phosphate. 2 ATP + L-Glutamine + HCO3- + H2O <=> 2 ADP + Orthophosphate + L-Glutamate + Carbamoyl phosphate (R00575, EC 6.3.5.5). Catalysed by carbamoyl-phosphate synthase large subunit: AUC43_12855, AUC43_19025; carbamoyl-phosphate synthase small subunit: AUC43_19015.
(2) Carbamoyl phosphate <=> N-Carbamoyl-L-aspartate. Reaction R01397. No gene is listed for this step.
(3) N-Carbamoyl-L-aspartate <=> (S)-Dihydroorotate. (S)-Dihydroorotate + H2O <=> N-Carbamoyl-L-aspartate (R01993, EC 3.5.2.3). Catalysed by dihydroorotase: AUC43_03990.
(4) (S)-Dihydroorotate <=> Orotate. (S)-Dihydroorotate + Quinone <=> Orotate + Hydroquinone (R01868, EC 1.3.5.2). Catalysed by dihydroorotate dehydrogenase: AUC43_04010. Alternatively: (S)-Dihydroorotate + NAD+ <=> Orotate + H+ + NADH (R01869, EC 1.3.1.14). Catalysed by dihydroorotate dehydrogenase (NAD+) catalytic subunit: AUC43_08720.
(5) Orotate + 5-Phospho-alpha-D-ribose 1-diphosphate <=> Orotidine 5'-phosphate. Orotidine 5'-phosphate + Diphosphate <=> Orotate + 5-Phospho-alpha-D-ribose 1-diphosphate (R01870, EC 2.4.2.10). Catalysed by orotate phosphoribosyltransferase: AUC43_08730.
(6) Orotidine 5'-phosphate <=> UMP. Orotidine 5'-phosphate <=> UMP + CO2 (R00965, EC 4.1.1.23). Catalysed by orotidine-5'-phosphate decarboxylase: AUC43_08725.

## Tryptophan metabolism, tryptophan => kynurenine => 2-aminomuconate (module M00038, partly present)
(1) L-Tryptophan <=> L-Formylkynurenine. Reaction R00678 (AUC43_14370), as in step 1 of module M00912.
(2) L-Formylkynurenine <=> L-Kynurenine. Reaction R01959. No gene is listed for this step.
(3) L-Kynurenine <=> 3-Hydroxy-L-kynurenine. Reaction R01960 (AUC43_04870), as in step 3 of module M00912.
(4) 3-Hydroxy-L-kynurenine <=> 3-Hydroxyanthranilate. Reaction R02668 (AUC43_04900), as in step 4 of module M00912.
(5) 3-Hydroxyanthranilate <=> 2-Amino-3-carboxymuconate semialdehyde. Reaction R02665 (AUC43_04915), as in step 5 of module M00912.
(6) 2-Amino-3-carboxymuconate semialdehyde <=> 2-Aminomuconate semialdehyde. 2-Amino-3-carboxymuconate semialdehyde <=> 2-Aminomuconate semialdehyde + CO2 (R04323, EC 4.1.1.45). Catalysed by aminocarboxymuconate-semialdehyde decarboxylase: AUC43_04905.
(7) 2-Aminomuconate semialdehyde <=> 2-Aminomuconate. 2-Aminomuconate semialdehyde + NAD+ + H2O <=> 2-Aminomuconate + H+ + NADH (R03889, EC 1.2.1.32). Catalysed by aminomuconate-semialdehyde/2-hydroxymuconate-6-semialdehyde dehydrogenase: AUC43_04980.

## Pimeloyl-ACP biosynthesis, BioC-BioH pathway, malonyl-ACP => pimeloyl-ACP (module M00572, partly present)
(1) Malonyl-[acyl-carrier protein] <=> Malonyl-[acp] methyl ester. Reaction R09543. No gene is listed for this step.
(2) Malonyl-[acp] methyl ester <=> 3-Ketoglutaryl-[acp] methyl ester. Malonyl-[acp] methyl ester + Malonyl-[acyl-carrier protein] <=> 3-Ketoglutaryl-[acp] methyl ester + CO2 + Acyl-carrier protein (R10115, EC 2.3.1.179). Catalysed by 3-oxoacyl-[acyl-carrier-protein] synthase II: AUC43_00190.
(3) 3-Ketoglutaryl-[acp] methyl ester <=> 3-Hydroxyglutaryl-[acp] methyl ester. 3-Ketoglutaryl-[acp] methyl ester + NADPH + H+ <=> 3-Hydroxyglutaryl-[acp] methyl ester + NADP+ (R10116, EC 1.1.1.100). Catalysed by 3-oxoacyl-[acyl-carrier protein] reductase: AUC43_04925, AUC43_06920, AUC43_15780, AUC43_16510.
(4) 3-Hydroxyglutaryl-[acp] methyl ester <=> Enoylglutaryl-[acp] methyl ester. Reaction R10117. No gene is listed for this step.
(5) Enoylglutaryl-[acp] methyl ester <=> Glutaryl-[acp] methyl ester. Enoylglutaryl-[acp] methyl ester + NADPH + H+ <=> Glutaryl-[acp] methyl ester + NADP+ (R10118, EC 1.3.1.10). Catalysed by enoyl-[acyl-carrier protein] reductase I: AUC43_19465.
(6) Glutaryl-[acp] methyl ester <=> 3-Ketopimeloyl-[acp] methyl ester. Glutaryl-[acp] methyl ester + Malonyl-[acyl-carrier protein] <=> 3-Ketopimeloyl-[acp] methyl ester + CO2 + Acyl-carrier protein (R10119, EC 2.3.1.179). Catalysed by 3-oxoacyl-[acyl-carrier-protein] synthase II: AUC43_00190.
(7) 3-Ketopimeloyl-[acp] methyl ester <=> 3-Hydroxypimeloyl-[acp] methyl ester. 3-Ketopimeloyl-[acp] methyl ester + NADPH + H+ <=> 3-Hydroxypimeloyl-[acp] methyl ester + NADP+ (R10120, EC 1.1.1.100). Catalysed by 3-oxoacyl-[acyl-carrier protein] reductase: AUC43_04925, AUC43_06920, AUC43_15780, AUC43_16510.
